L-ascorbate degradation III in an organism or community that the file does not name
Subsystem of UTI89 (AuReMe/MeneVal), a genome-scale metabolic model of an organism or community that the file does not name. It holds 3 reactions.

reaction | equation | compartment | EC | gene rule | PMID
L-Ascorbate:hydrogen-peroxide oxidoreductase | 2 L-ascorbate + hydrogen peroxide → L-ascorbate + dehydroascorbate + 2 H2O | cytosol | - | - | -
RXN-12869 | 2 dehydroascorbate + dioxygen → 2 cyclic-2,3-O-oxalyl-L-threonate | cytosol | - | - | -
RXN-12872 | cyclic-2,3-O-oxalyl-L-threonate → cyclic- 3,4-O-oxalyl-L-threonate | cytosol | - | - | -